AAA028A23 (celawson87/reverseEcology): Citrate cycle (TCA cycle)
Organism: an organism or community that the file does not name
8 reactions and 7 genes.
The model file names no subsystems; reactions are grouped by the subsystem or pathway that their identifiers have in BiGG, VMH, KEGG or MetaCyc, so a group may be only a fragment of its pathway.

reaction | equation | compartment | EC | gene rule | PMID
Isocitrate:NADP+ oxidoreductase (decarboxylating) | NADP + Isocitrate <-> NADPH + H+ + Oxalosuccinate | cytosol | 1.1.1.42 | AAA028A23_CDS_179 | -
Oxalosuccinate:NADP+ oxidoreductase (decarboxylating) | H+ + Oxalosuccinate -> CO2 + 2-Oxoglutarate | cytosol | 1.1.1.42, 4.1.1.- | AAA028A23_CDS_179 | -
(S)-malate:NAD+ oxidoreductase | NAD + L-Malate <-> NADH + Oxaloacetate + H+ | cytosol | 1.1.1.299, 1.1.1.37 | AAA028A23_CDS_180 | -
Citrate oxaloacetate-lyase ((pro-3S)-CH2COO- -> acetyl-CoA) | H2O + Acetyl-CoA + Oxaloacetate -> CoA + H+ + Citrate | cytosol | 2.3.3.1, 2.3.3.16, 2.3.3.3 | AAA028A23_CDS_465 | -
citrate hydro-lyase | Citrate <-> H2O + cis-Aconitate | cytosol | 4.2.1.3, 4.2.1.4 | unknown gene and AAA028A23_CDS_791 | -
isocitrate hydro-lyase | Isocitrate <-> H2O + cis-Aconitate | cytosol | 4.2.1.3 | unknown gene and AAA028A23_CDS_791 | -
(S)-Malate hydro-lyase | L-Malate <-> H2O + Fumarate | cytosol | 4.2.1.2 | AAA028A23_CDS_245 | -
Succinate:CoA ligase (ADP-forming) | ATP + CoA + Succinate <-> ADP + Phosphate + Succinyl-CoA | cytosol | 6.2.1.5 | AAA028A23_CDS_185 and AAA028A23_CDS_184 | -

Genes: AAA028A23_CDS_179, AAA028A23_CDS_180, AAA028A23_CDS_791, AAA028A23_CDS_245, AAA028A23_CDS_465, AAA028A23_CDS_185, AAA028A23_CDS_184